One subsystem of zalophi_protein (tomstoten/bionetwork_project), a genome-scale metabolic model of an organism or community that the file does not name: 5 reactions and 6 genes.
The model file names no subsystems; reactions are grouped by the subsystem or pathway that their identifiers have in BiGG, VMH, KEGG or MetaCyc, so a group may be only a fragment of its pathway.
The model names genes by KEGG entries, such as apr:Apre_0330. These are probably homologs, not this organism's own genes.

1. ATP:1,2-diacylglycerol 3-phosphotransferase, EC 2.7.1.107
   1,2-Diacyl-sn-glycerol + ATP <-> ADP + H+ + 1,2-diacyl-sn-glycerol 3-phosphate  (cytosol)
   Genes: apr:Apre_0330

2. Acyl-Coa:1-Acyl-Sn-Glycerol-3-Phosphate 2-O-Acyltransferase, EC 2.3.1.51
   1,2-diacyl-sn-glycerol 3-phosphate + CoA + 2 H+ <-> 1-Acyl-sn-glycerol 3-phosphate + Acyl-CoA  (cytosol)
   Genes: mpul:BLA55_02715

3. acyl-CoA:sn-glycerol-3-phosphate 1-O-acyltransferase, EC 2.3.1.15
   H+ + Glycerol-3-phosphate + Acyl-CoA <-> CoA + 1-Acyl-sn-glycerol 3-phosphate  (cytosol)
   Genes: mat:MARTH_orf740 or mclo:DK849_00095 or nba:CUN60_11540

4. Diacylglycerol Acylhydrolase, EC 3.1.1.3, 3.1.1.79
   H2O + 1,2-Diacyl-sn-glycerol <-> Glyceride + Carboxylic acid + H+  (cytosol)
   Genes: uue:UUR10_0021

5. Triacylglycerol acylhydrolase, EC 3.1.1.3
   Triglyceride + H2O <-> Fatty acid + 1,2-Diacyl-sn-glycerol + H+  (cytosol)
   Genes: uue:UUR10_0021

Genes: mpul:BLA55_02715, apr:Apre_0330, mat:MARTH_orf740, mclo:DK849_00095, nba:CUN60_11540, uue:UUR10_0021

Subsystem: Glycerolipid metabolism